One subsystem of Lactobacillus gasseri ATCC 33323 (idlip/cg-pipeline), a genome-scale metabolic model of Lactobacillus gasseri ATCC 33323 = JCM 1131: 18 reactions and 3 genes.

1. Hydrolysis of L-alanyl-L-aspartate, EC 3.4.11.23
   L-alanyl-L-aspartate + Water ⇌ L-alanine + L-aspartate(1-)  (cytoplasm)
   Genes: 324831.17.peg.737 or 324831.17.peg.1424 or 324831.17.peg.1424 or 324831.17.peg.691

2. Hydrolysis of L-alanyl-L-glutamine, EC 3.4.11.23
   L-alanyl-L-glutamine + Water ⇌ L-alanine + L-glutamine  (cytoplasm)
   Genes: 324831.17.peg.737 or 324831.17.peg.1424 or 324831.17.peg.1424 or 324831.17.peg.691

3. Hydrolysis of L-alanyl-L-glutamate, EC 3.4.11.23
   L-alanyl-L-glutamate + Water ⇌ L-alanine + L-glutamate(1-)  (cytoplasm)
   Genes: 324831.17.peg.737 or 324831.17.peg.1424 or 324831.17.peg.1424 or 324831.17.peg.691

4. Hydrolysis of L-alanylglycine, EC 3.4.11.23
   L-alanylglycine + Water ⇌ L-alanine + Glycine  (cytoplasm)
   Genes: 324831.17.peg.737 or 324831.17.peg.1424 or 324831.17.peg.1424 or 324831.17.peg.691

5. Hydrolysis of L-alanyl-L-histidine, EC 3.4.11.23
   L-alanyl-L-histidine + Water ⇌ L-alanine + L-histidine  (cytoplasm)
   Genes: 324831.17.peg.737 or 324831.17.peg.1424 or 324831.17.peg.1424 or 324831.17.peg.691

6. Hydrolysis of L-alanyl-L-leucine, EC 3.4.11.23
   L-alanyl-L-leucine + Water ⇌ L-alanine + L-leucine  (cytoplasm)
   Genes: 324831.17.peg.737 or 324831.17.peg.1424 or 324831.17.peg.1424 or 324831.17.peg.691

7. Hydrolysis of L-alanyl-L-threonine, EC 3.4.11.23
   L-alanyl-L-threonine + Water ⇌ L-alanine + L-threonine  (cytoplasm)
   Genes: 324831.17.peg.737 or 324831.17.peg.1424 or 324831.17.peg.1424 or 324831.17.peg.691

8. Hydrolysis of L-methionyl-L-alanine, EC 3.4.11.23
   Water + L-methionyl-L-alanine ⇌ L-alanine + L-methionine  (cytoplasm)
   Genes: 324831.17.peg.737 or 324831.17.peg.691 or 324831.17.peg.1424 or 324831.17.peg.1424

9. Hydrolysis of Glycyl-L-methionine, EC 3.4.11.23
   Glycyl-L-methionine + Water ⇌ Glycine + L-methionine  (cytoplasm)
   Genes: 324831.17.peg.737 or 324831.17.peg.1424 or 324831.17.peg.1424 or 324831.17.peg.691

10. Hydrolysis of Glycyl-L-asparagine, EC 3.4.11.23
   Glycyl-L-asparagine + Water ⇌ L-asparagine + Glycine  (cytoplasm)
   Genes: 324831.17.peg.737 or 324831.17.peg.1424 or 324831.17.peg.1424 or 324831.17.peg.691

11. Hydrolysis of Glycyl-L-aspartate, EC 3.4.11.23
   Glycyl-L-aspartate + Water ⇌ L-aspartate(1-) + Glycine  (cytoplasm)
   Genes: 324831.17.peg.737 or 324831.17.peg.1424 or 324831.17.peg.1424 or 324831.17.peg.691

12. Hydrolysis of Glycyl-L-glutamine, EC 3.4.11.23
   Glycyl-L-glutamine + Water ⇌ L-glutamine + Glycine  (cytoplasm)
   Genes: 324831.17.peg.737 or 324831.17.peg.1424 or 324831.17.peg.1424 or 324831.17.peg.691

13. Hydrolysis of Glycyl-L-glutamate, EC 3.4.11.23
   Glycyl-L-glutamate + Water ⇌ L-glutamate(1-) + Glycine  (cytoplasm)
   Genes: 324831.17.peg.737 or 324831.17.peg.1424 or 324831.17.peg.1424 or 324831.17.peg.691

14. Hydrolysis of Glycylleucine, EC 3.4.11.2
   Glycylleucine + Water ⇌ Glycine + L-leucine  (cytoplasm)
   Genes: 324831.17.peg.737 or 324831.17.peg.1424 or 324831.17.peg.1424 or 324831.17.peg.691

15. Hydrolysis of Glycylphenylalanine, EC 3.4.11.2
   Glycylphenylalanine + Water ⇌ Glycine + L-phenylalanine  (cytoplasm)
   Genes: 324831.17.peg.737 or 324831.17.peg.1424 or 324831.17.peg.1424 or 324831.17.peg.691

16. Hydrolysis of Prolylglycine, EC 3.4.13.18
   Glycylproline + Water ⇌ Glycine + L-proline  (cytoplasm)
   Genes: 324831.17.peg.737 or 324831.17.peg.1424 or 324831.17.peg.1424 or 324831.17.peg.691

17. Hydrolysis of Glycyl-L-tyrosine, EC 3.4.11.23
   Glycyl-L-tyrosine + Water ⇌ Glycine + L-tyrosine  (cytoplasm)
   Genes: 324831.17.peg.737 or 324831.17.peg.1424 or 324831.17.peg.1424 or 324831.17.peg.691

18. Gly-Cys aminopeptidase
   Gly-Cys + Water → L-cysteine + Glycine  (cytoplasm)
   Genes: 324831.17.peg.737 or 324831.17.peg.1424 or 324831.17.peg.1424 or 324831.17.peg.691

Genes: 324831.17.peg.737, 324831.17.peg.1424, 324831.17.peg.691

Subsystem: Peptide metabolism